Organism: Bos taurus
Category: Metabolic
Propagated by homology from PW023548

Description
A triglyceride (TG, triacylglycerol, TAG, or triacylglyceride) is an ester derived from glycerol and three fatty acids. Triglycerides are the main constituents of body fat in humans and other animals, as well as vegetable fat. They are also present in the blood to enable the bidirectional transference of adipose fat and blood glucose from the liver, and are a major component of human skin oils. (Wikipedia) De novo biosynthesis of triglycerides is also known as the phosphatidic acid pathway, and it is mainly associated with the liver and adipose tissue. All membrane-localized enzymes are coloured dark green in the image. First, dihydroxyacetone phosphate (or glycerone phosphate) from glycolysis is used by the cytosolic enzyme glycerol-3-phosphate dehydrogenase [NAD(+)] to synthesize sn-glycerol 3-phosphate. Second, the mitochondrial outer membrane enzyme glycerol-3-phosphate acyltransferase esterifies an acyl-group to the sn-1 position of sn-glycerol 3-phosphate to form 1-acyl-sn-glycerol 3-phosphate (lysophosphatidic acid or LPA). The next three steps are localized to the endoplasmic reticulum membrane. The enzyme 1-acyl-sn-glycerol-3-phosphate acyltransferase converts LPA into phosphatidic acid (1,2-diacyl-sn-glycerol 3-phosphate) by esterifying an acyl-group to the sn-2 position of the glycerol backbone. Next, magnesium-dependent phosphatidate phosphatase catalyzes the conversion of phosphatidic acid into diacylglycerol. Last, the enzyme diacylglycerol O-acyltransferase synthesizes triacylglycerol from diacylglycerol and a fatty acyl-CoA.

Reactions among these elements
1. Dihydroxyacetone phosphate + NADH => Glycerol 3-phosphate + NAD; catalyst: Glycerol-3-phosphate dehydrogenase [NAD(+)], cytoplasmic (GPD1)
2. Gondoyl-CoA + Glycerol 3-phosphate => Coenzyme A + LysoPA(20:1(11Z)/0:0); catalyst: Glycerol-3-phosphate acyltransferase (GNPAT)
3. LysoPA(20:1(11Z)/0:0) + Tetracosanoyl-CoA   => Coenzyme A + PA(20:1(11Z)/24:0); catalyst: 1-Acyl-sn-glycerol-3-phosphate acyltransferase (AGPAT1)
4. PA(20:1(11Z)/24:0) + Water => DG(20:1(11Z)/24:0/0:0) + Phosphate; catalyst: Phosphatidate phosphatase
5. DG(20:1(11Z)/24:0/0:0) + Eicosatetraenoyl-CoA => TG(20:1(11Z)/24:0/20:4(8Z,11Z,14Z,17Z)) + Coenzyme A; catalyst: Diacylglycerol O-acyltransferase

Proteins
Glycerol-3-phosphate dehydrogenase [NAD(+)], cytoplasmic (GPD1, Q5EA88)

Metabolites
Coenzyme A; DG(20:1(11Z)/24:0/0:0); Dihydroxyacetone phosphate; Eicosatetraenoyl-CoA; Glycerol 3-phosphate; Gondoyl-CoA; Hydrogen Ion; LysoPA(20:1(11Z)/0:0); NAD; NADH; PA(20:1(11Z)/24:0); Phosphate; Tetracosanoyl-CoA  ; TG(20:1(11Z)/24:0/20:4(8Z,11Z,14Z,17Z)); Water

Pathway: De Novo Triacylglycerol Biosynthesis TG(20:1(11Z)/24:0/20:4(8Z,11Z,14Z,17Z)) (PW157022)